One subsystem of 1262952.0 (lanl/friendlyNets), a genome-scale metabolic model of Ruminococcus sp. CAG:177: 3 reactions and 6 genes.
The model file names no subsystems; reactions are grouped by the subsystem or pathway that their identifiers have in BiGG, VMH, KEGG or MetaCyc, so a group may be only a fragment of its pathway.

1. glycerol:NAD+ 2-oxidoreductase, EC 1.1.1.6
   NAD + Glycerol ⇌ Glycerone + NADH + H+  (cytosol)
   Genes: CDB41578.1 or CDB41577.1

2. ATP:glycerol 3-phosphotransferase, EC 2.7.1.30
   ATP + Glycerol → ADP + H+ + Glycerol-3-phosphate  (cytosol)
   Genes: CDB42731.1

3. Glycerol:NAD+ oxidoreductase, EC 1.1.1.-, 1.1.1.1, 1.1.1.21
   NAD + Glycerol ⇌ NADH + H+ + D-Glyceraldehyde  (cytosol)
   Genes: CDB41012.1 or CDB41394.1 or CDB42523.1

Genes: CDB41578.1, CDB41577.1, CDB42731.1, CDB41012.1, CDB41394.1, CDB42523.1

Subsystem: Glycerolipid metabolism